Glycine, serine and threonine metabolism in Escherichia coli (strain ATCC 55124 / KO11)
Subsystem of Path2Models BMID000000142487, a genome-scale metabolic model of Escherichia coli (strain ATCC 55124 / KO11). It holds 38 reactions and 69 genes.
The model assigns no subsystems; reactions are grouped by the KEGG pathway of their KEGG reaction, so a group may be only a fragment of its pathway. Arrows are two-way because the pipeline did not curate directions.

- ATP + L-aspartate(1-) ⇌ 4-phosphonato-L-aspartic acid(2-) + ADP in the intracellular. ATP:L-aspartate 4-phosphotransferase (EC 2.7.2.4), encoded by KO11_00010 or KO11_02255 or KO11_02630 or MetaCyc_GI1Q_3985_MONOMER or MetaCyc_GI1Q_4466_MONOMER or MetaCyc_GI1Q_4381_MONOMER. KEGG R00480.
- H(+) + 4-phosphonato-L-aspartic acid(2-) + NADPH ⇌ L-aspartate 4-semialdehyde + NADP(+) + phosphate in the intracellular. L-Aspartate-4-semialdehyde:NADP+ oxidoreductase (phosphorylating) (EC 1.2.1.11), encoded by KO11_05600 or MetaCyc_GI1Q_310_MONOMER or MetaCyc_GI1Q_1479_MONOMER. KEGG R02291.
- H(+) + NADH(2-) + L-aspartate 4-semialdehyde ⇌ L-homoserine zwitterion + NAD(+) in the intracellular. L-Homoserine:NAD+ oxidoreductase (EC 1.1.1.3), encoded by KO11_00010 or KO11_02630. KEGG R01773.
- H(+) + O-phosphonato-L-homoserine(2-) + ADP ⇌ ATP + L-homoserine zwitterion in the intracellular. ATP:L-homoserine O-phosphotransferase (EC 2.7.1.39), encoded by KO11_00015 or MetaCyc_GI1Q_3984_MONOMER. KEGG R01771.
- H(+) + L-aspartate 4-semialdehyde + NADPH ⇌ L-homoserine zwitterion + NADP(+) in the intracellular. L-homoserine:NADP+ oxidoreductase (EC 1.1.1.3), encoded by KO11_00010 or KO11_02630 or MetaCyc_GI1Q_3985_MONOMER. KEGG R01775.
- H2O + betaine aldehyde + NADP(+) ⇌ 2 H(+) + betaine + NADPH in the intracellular. p-Cumic alcohol:NADP+ oxidoreductase (EC 1.2.1.8), encoded by KO11_22040. KEGG R02566.
- H2O + betaine aldehyde + NAD(+) ⇌ 2 H(+) + NADH(2-) + betaine in the intracellular. p-cumic alcohol:NAD+ oxidoreductase (EC 1.2.1.3, 1.2.1.8), encoded by KO11_22040 or MetaCyc_GI1Q_3600_MONOMER. KEGG R02565.
- homocysteine zwitterion + betaine ⇌ N,N-dimethylglycine zwitterion + L-methionine zwitterion in the intracellular. Trimethylaminoacetate:L-homosysteine S-methyltransferase (EC 2.1.1.5), encoded by KO11_02300 or KO11_04160. KEGG R02821.
- H(+) + NADH(2-) + 3-phospho-hydroxypyruvate ⇌ 3-phospho-D-glycerate + NAD(+) in the intracellular. 3-Phospho-D-glycerate:NAD+ 2-oxidoreductase (EC 1.1.1.95), encoded by KO11_08205 or MetaCyc_GI1Q_833_MONOMER. KEGG R01513.
- 3-phospho-D-glycerate ⇌ 2-phospho-D-glycerate in the intracellular. 2-Phospho-D-glycerate 2,3-phosphomutase (EC 5.4.2.1, 5.4.2.4), encoded by KO11_04625 or KO11_20005 or KO11_23615 or MetaCyc_GI1Q_4834_MONOMER or MetaCyc_GI1Q_1545_MONOMER or MetaCyc_GI1Q_3993_MONOMER or MetaCyc_GI1Q_109_MONOMER. KEGG R01518.
- H(+) + 2-phospho-D-glycerate + ADP ⇌ D-glycerate + ATP in the intracellular. ATP:(R)-glycerate 2-phosphotransferase (EC 2.7.1.165, 2.7.1.31), encoded by MetaCyc_GI1Q_606_MONOMER. KEGG R08572.
- H(+) + 3-phospho-D-glycerate + ADP ⇌ D-glycerate + ATP in the intracellular. ATP:(R)-glycerate 3-phosphotransferase (EC 2.7.1.31), encoded by KO11_07055 or KO11_21020 or MetaCyc_GI1Q_606_MONOMER or MetaCyc_GI1Q_3398_MONOMER. KEGG R01514.
- H(+) + NADH(2-) + 3-hydroxypyruvate ⇌ D-glycerate + NAD(+) in the intracellular. D-Glycerate:NAD+ 2-oxidoreductase (EC 1.1.1.26, 1.1.1.29, 1.1.1.79, 1.1.1.81), encoded by KO11_17565. KEGG R01388.
- H(+) + 3-hydroxypyruvate + NADPH ⇌ D-glycerate + NADP(+) in the intracellular. D-Glycerate:NADP+ 2-oxidoreductase (EC 1.1.1.79, 1.1.1.81, 1.1.1.92), encoded by KO11_17565. KEGG R01392.
- H(+) + betaine aldehyde + NADPH ⇌ NADP(+) + choline in the intracellular. R08558 (EC 1.1.1.-, 1.1.1.1), encoded by KO11_22045. KEGG R08558.
- choline + an oxidized electron acceptor ⇌ AH2 + betaine aldehyde in the intracellular. choline:acceptor 1-oxidoreductase (EC 1.1.99.1), encoded by KO11_22045 or MetaCyc_GI1Q_3601_MONOMER. KEGG R01025.
- H(+) + NADH(2-) + betaine aldehyde ⇌ NAD(+) + choline in the intracellular. R08557 (EC 1.1.1.-, 1.1.1.1, 1.1.99.1), encoded by KO11_22045 or MetaCyc_GI1Q_3601_MONOMER. KEGG R08557.
- 2 H(+) + NADH(2-) + L-2-amino-3-oxobutanoate ⇌ L-threonine zwitterion + NAD(+) in the intracellular. L-threonine:NAD+ oxidoreductase (EC 1.1.1.103), encoded by KO11_04605 or MetaCyc_GI1Q_105_MONOMER. KEGG R01465.
- H(+) + NADH(2-) + lipoylprotein ⇌ dihydrolipoylprotein + NAD(+) in the intracellular. dihydrolipoylprotein:NAD+ oxidoreductase (EC 1.8.1.4), encoded by KO11_00555. KEGG R03815.
- NH4(+) + dihydrolipoylprotein + (6R)-5,10-methylenetetrahydrofolate ⇌ (6S)-5,6,7,8-tetrahydrofolate + S(8)-aminomethyldihydrolipoylprotein in the intracellular. S-aminomethyldihydrolipoylprotein:(6S)-tetrahydrofolate aminomethyltransferase (ammonia-forming) (EC 2.1.2.10), encoded by KO11_08240 or KO11_10065. KEGG R04125.
- CO(2) + S(8)-aminomethyldihydrolipoylprotein ⇌ glycine + lipoylprotein in the intracellular. glycine:lipoylprotein oxidoreductase (decarboxylating and acceptor-aminomethylating) (EC 1.4.4.2), encoded by KO11_08250. KEGG R03425.
- glycine + acetaldehyde ⇌ L-allothreonine zwitterion in the intracellular. L-Allothreonine acetaldehyde-lyase (EC 4.1.2.48, 4.1.2.49, 4.1.2.5), encoded by KO11_19160. KEGG R06171.
- (6R)-5,10-methylenetetrahydrofolate + H2O + glycine ⇌ L-serine + (6S)-5,6,7,8-tetrahydrofolate in the intracellular. 5,10-Methylenetetrahydrofolate:glycine hydroxymethyltransferase (EC 2.1.2.1), encoded by KO11_10065 or KO11_08240 or MetaCyc_GI1Q_1208_MONOMER. KEGG R00945.
- H2O + O-phospho-L-serine ⇌ L-serine + phosphate in the intracellular. O-phospho-L-serine phosphohydrolase (EC 3.1.3.2, 3.1.3.26, 3.1.3.3, 3.1.3.8), encoded by KO11_23580 or MetaCyc_GI1Q_4001_MONOMER. KEGG R00582.
- NH4(+) + pyruvate ⇌ L-serine in the intracellular. L-serine ammonia-lyase (EC 4.2.1.13, 4.3.1.15, 4.3.1.17, 4.3.1.19), encoded by KO11_07125 or KO11_08970 or KO11_13645 or KO11_03870 or KO11_07100 or MetaCyc_GI1Q_617_MONOMER or MetaCyc_GI1Q_987_MONOMER or MetaCyc_GI1Q_2001_MONOMER. KEGG R00220.
- H(+) + CMP + 3-sn-phosphatidyl-L-serine ⇌ a CDP-diacylglycerol + L-serine in the intracellular. CDP-diacylglycerol:L-serine 3-phosphatidyltransferase (EC 2.7.8.8), encoded by KO11_09895 or MetaCyc_GI1Q_1174_MONOMER. KEGG R01800.
- H2O + D-glyceraldehyde 3-phosphate + L-tryptophan zwitterion ⇌ L-serine + (1S,2R)-1-C-(indol-3-yl)glycerol 3-phosphate(2-) in the intracellular. L-serine hydro-lyase [adding 1-C-(indol-3-yl)glycerol 3-phosphate; L-tryptophan and glyceraldehyde-3-phosphate-forming] (EC 4.2.1.20), encoded by KO11_16520 or KO11_16525 or MetaCyc_GI1Q_2636_MONOMER. KEGG R02722.
- L-serine + glyoxylate ⇌ glycine + 3-hydroxypyruvate in the intracellular. L-Serine:glyoxylate aminotransferase (EC 2.6.1.45), encoded by KO11_10065. KEGG R00588.
- glycine + acetaldehyde ⇌ L-threonine zwitterion in the intracellular. L-threonine acetaldehyde-lyase (glycine-forming) (EC 4.1.2.48, 4.1.2.5), encoded by KO11_19160 or MetaCyc_GI1Q_3016_MONOMER. KEGG R00751.
- NH4(+) + 2-oxobutanoate ⇌ L-threonine zwitterion in the intracellular. L-threonine ammonia-lyase (2-oxobutanoate-forming) (EC 4.3.1.19), encoded by KO11_03870 or KO11_07100 or MetaCyc_GI1Q_4688_MONOMER. KEGG R00996.
- O-phosphonato-L-homoserine(2-) + H2O ⇌ L-threonine zwitterion + phosphate in the intracellular. O-phospho-L-homoserine phosphate-lyase (adding water;L-threonine-forming) (EC 4.2.3.1, 4.2.99.2), encoded by KO11_00020 or MetaCyc_GI1Q_3983_MONOMER. KEGG R01466.
- H(+) + CoA + L-2-amino-3-oxobutanoate ⇌ acetyl-CoA(4-) + glycine in the intracellular. Acetyl-CoA:glycine C-acetyltransferase (EC 2.3.1.29, 2.3.1.37), encoded by KO11_04600 or MetaCyc_GI1Q_104_MONOMER. KEGG R00371.
- H2O + sarcosine + dioxygen ⇌ hydrogen peroxide + glycine + formaldehyde in the intracellular. sarcosine:oxygen oxidoreductase (demethylating) (EC 1.5.3.1), encoded by MetaCyc_GI1Q_2822_MONOMER. KEGG R00610.
- H2O + L-cystathionine dizwitterion ⇌ homocysteine zwitterion + L-serine in the intracellular. L-serine hydro-lyase (adding homocysteine; L-cystathionine-forming) (EC 4.2.1.22), encoded by MetaCyc_GI1Q_1334_MONOMER or MetaCyc_GI1Q_1340_MONOMER. KEGG R01290.
- 2-oxoglutarate + O-phospho-L-serine ⇌ 3-phospho-hydroxypyruvate + L-glutamate in the intracellular. 3-Phosphoserine:2-oxoglutarate aminotransferase (EC 2.6.1.52), encoded by KO11_18195 or MetaCyc_GI1Q_2973_MONOMER. KEGG R04173.
- H2O + L-cystathionine dizwitterion ⇌ NH4(+) + 2-oxobutanoate + L-cysteine zwitterion in the intracellular. L-cystathionine cysteine-lyase (deaminating; 2-oxobutanoate-forming) (EC 4.4.1.1), encoded by MetaCyc_GI1Q_1340_MONOMER. KEGG R01001.
- NH4(+) + pyruvate ⇌ D-serine zwitterion in the intracellular. D-serine ammonia-lyase (EC 4.3.1.18), encoded by KO11_10930 or MetaCyc_GI1Q_1384_MONOMER. KEGG R00221.
- NH4(+) + hydrogen peroxide + methylglyoxal ⇌ ammonioacetone + H2O + dioxygen in the intracellular. aminoacetone:oxygen oxidoreductase(deaminating) (EC 1.4.3.21, 1.4.3.4), encoded by KO11_15190 or MetaCyc_GI1Q_2471_MONOMER. KEGG R02529.

Genes: KO11_04625, KO11_20005, KO11_23615, MetaCyc_GI1Q_4834_MONOMER, MetaCyc_GI1Q_1545_MONOMER, MetaCyc_GI1Q_3993_MONOMER, MetaCyc_GI1Q_109_MONOMER, KO11_22045, MetaCyc_GI1Q_3601_MONOMER, KO11_22040, MetaCyc_GI1Q_3600_MONOMER, KO11_07055, KO11_21020, MetaCyc_GI1Q_606_MONOMER, MetaCyc_GI1Q_3398_MONOMER, KO11_08205, MetaCyc_GI1Q_833_MONOMER, KO11_19160, KO11_00010, KO11_02255, KO11_02630, MetaCyc_GI1Q_3985_MONOMER, MetaCyc_GI1Q_4466_MONOMER, MetaCyc_GI1Q_4381_MONOMER, KO11_18195, MetaCyc_GI1Q_2973_MONOMER, KO11_23580, MetaCyc_GI1Q_4001_MONOMER, KO11_10065, KO11_08240, MetaCyc_GI1Q_1208_MONOMER, KO11_03870, KO11_07100, MetaCyc_GI1Q_4688_MONOMER, MetaCyc_GI1Q_3016_MONOMER, KO11_00020, MetaCyc_GI1Q_3983_MONOMER, KO11_04605, MetaCyc_GI1Q_105_MONOMER, KO11_04600, MetaCyc_GI1Q_104_MONOMER, KO11_05600, MetaCyc_GI1Q_310_MONOMER, MetaCyc_GI1Q_1479_MONOMER, KO11_07125, KO11_08970, KO11_13645, MetaCyc_GI1Q_617_MONOMER, MetaCyc_GI1Q_987_MONOMER, MetaCyc_GI1Q_2001_MONOMER, KO11_00015, MetaCyc_GI1Q_3984_MONOMER, KO11_08250, KO11_10930, MetaCyc_GI1Q_1384_MONOMER, KO11_17565, KO11_15190, MetaCyc_GI1Q_2471_MONOMER, KO11_00555, KO11_09895, MetaCyc_GI1Q_1174_MONOMER, KO11_16520, KO11_16525, MetaCyc_GI1Q_2636_MONOMER, KO11_02300, KO11_04160, MetaCyc_GI1Q_1340_MONOMER, MetaCyc_GI1Q_1334_MONOMER, MetaCyc_GI1Q_2822_MONOMER